Folate Metabolism in Escherichia coli str. K-12 substr. MG1655
Subsystem of succinateanerobicNO3 (SBRG/MetPath), a genome-scale metabolic model of Escherichia coli str. K-12 substr. MG1655. It holds 9 reactions and 10 genes.

1. Glycolaldehyde dehydrogenase (GCALDD), EC 1.2.1.21
   Glycolaldehyde + H2O + NAD+ → Glycolate + 2 H+ + NADH  (cytosol)
   Genes: aldA [b1415]

2. Aminomethyltransferase (FOMETRi), EC 2.1.2.10
   5-Formyltetrahydrofolate + H+ → H2O + 5,10-Methenyltetrahydrofolate  (cytosol)
   Genes: fau [b2912]

3. Methenyltetrahydrofolate cyclohydrolase (MTHFC), EC 1.5.1.15, 3.5.4.9
   H2O + 5,10-Methenyltetrahydrofolate ⇌ 10-Formyltetrahydrofolate + H+  (cytosol)
   Genes: folD [b0529]

4. Formyltetrahydrofolate deformylase (FTHFD), EC 3.5.1.10
   10-Formyltetrahydrofolate + H2O → Formate + H+ + 5,6,7,8-Tetrahydrofolate  (cytosol)
   Genes: purU [b1232]

5. Formate-tetrahydrofolate ligase (FTHFLi), EC 6.3.4.3
   ATP + Formate + 5,6,7,8-Tetrahydrofolate → 10-Formyltetrahydrofolate + ADP + Phosphate  (cytosol)

6. Glycine Cleavage System (GLYCL), EC 1.4.4.2, 1.8.1.4, 2.1.2.10
   Glycine + NAD+ + 5,6,7,8-Tetrahydrofolate → CO2 + 5,10-Methylenetetrahydrofolate + NADH + Ammonium  (cytosol)
   Genes: gcvH [b2904] and gcvP [b2903] and gcvT [b2905] and lpd [b0116]

7. Methylenetetrahydrofolate dehydrogenase (NADP) (MTHFD), EC 1.5.1.5
   5,10-Methylenetetrahydrofolate + NADP+ ⇌ 5,10-Methenyltetrahydrofolate + NADPH  (cytosol)
   Genes: folD [b0529]

8. Tetrahydrofolate aminomethyltransferase (THFAT), EC 2.1.2.10
   H2O + 5,10-Methenyltetrahydrofolate → 5-Formyltetrahydrofolate + H+  (cytosol)
   Genes: glyA [b2551]

9. 5,10-methylenetetrahydrofolate reductase (NADH) (MTHFR2), EC 1.5.1.20
   2 H+ + 5,10-Methylenetetrahydrofolate + NADH → 5-Methyltetrahydrofolate + NAD+  (cytosol)
   Genes: metF [b3941]